One subsystem of Model Exported from COBRA Toolbox (hongzhonglu/yeast_GEM_multi_omics_analysis), a genome-scale metabolic model of Saccharomyces cerevisiae S288C: 11 reactions and 14 genes.

- H+ + L-glycine + succinyl-CoA => 5-aminolevulinate + CO2 + CoA in the cytoplasm. 5-aminolevulinate synthase, encoded by HEM1.
- 2 5-aminolevulinate => H+ + 2 H2O + porphobilinogen in the cytoplasm. porphobilinogen synthase, encoded by HEM2.
- H2O + 4 porphobilinogen => 4 ammonium + preuroporphyrinogen in the cytoplasm. hydroxymethylbilane synthase, encoded by HEM3.
- preuroporphyrinogen => H2O + uroporphyrinogen III in the cytoplasm. uroporphyrinogen-III synthase, encoded by HEM4.
- 4 H+ + uroporphyrinogen III => 4 CO2 + coproporphyrinogen III in the cytoplasm. uroporphyrinogen decarboxylase (uroporphyrinogen III), encoded by HEM12.
- coproporphyrinogen III + 2 H+ + oxygen => 2 CO2 + 2 H2O + protoporphyrinogen in the cytoplasm. coproporphyrinogen oxidase (O2 required), encoded by HEM13.
- 3 oxygen + 2 protoporphyrinogen => 6 H2O + 2 protoporphyrin in the cytoplasm. protoporphyrinogen oxidase, encoded by HEM14.
- iron(2+) + protoporphyrin => ferroheme b + 2 H+ in the cytoplasm. ferrochelatase, encoded by HEM15.
- farnesyl diphosphate + ferroheme b + H2O => diphosphate + heme o in the cytoplasm. Heme O synthase, encoded by COX10.
- heme o + NADH + oxygen => H2O + heme a + NAD in the cytoplasm. heme O monooxygenase, encoded by COX15 or (ARH1 and YAH1).
- Cytochrome c <=> ferroheme b + Apocytochrome c in the cytoplasm. Cytochrome c apocytochrome-c-lyase, encoded by CYC3 or CYT2. added after new annotation (PR #142) | MetaNetX ID curated (PR #220)

Subsystem: Porphyrin and chlorophyll metabolism